Lactobacillus panis DSM 6035 (Tjmoutinho/Lactobacillus): Fatty Acid Degradation
Organism: Limosilactobacillus panis DSM 6035
3 reactions and 8 genes.
The model file names no subsystems; reactions are grouped by the subsystem or pathway that their identifiers have in BiGG, VMH, KEGG or MetaCyc, so a group may be only a fragment of its pathway.

- NAD + (S)-3-Hydroxybutyryl-CoA ⇌ NADH + H+ + Acetoacetyl-CoA in the cytosol. (S)-3-Hydroxybutanoyl-CoA:NAD+ oxidoreductase (EC 1.1.1.211, 1.1.1.35), encoded by 1423782_._4_._peg_._612 or 1423782_._4_._peg_._612.
- 2 Acetyl-CoA ⇌ CoA + Acetoacetyl-CoA in the cytosol. Acetyl-CoA:acetyl-CoA C-acetyltransferase (EC 2.3.1.9), encoded by 1423782_._4_._peg_._1871 or 1423782_._4_._peg_._1871.
- NAD + 1-Alcohol ⇌ NADH + H+ + RCHO in the cytosol. primary_alcohol:NAD+ oxidoreductase (EC 1.1.1.1, 1.1.1.71), encoded by 1423782_._4_._peg_._1416 or 1423782_._4_._peg_._342 or 1423782_._4_._peg_._644 or 1423782_._4_._peg_._739 or 1423782_._4_._peg_._87 or 1423782_._4_._peg_._893.

Genes: 1423782_._4_._peg_._612, 1423782_._4_._peg_._1871, 1423782_._4_._peg_._1416, 1423782_._4_._peg_._342, 1423782_._4_._peg_._644, 1423782_._4_._peg_._739, 1423782_._4_._peg_._87, 1423782_._4_._peg_._893